One subsystem of AGORA2 Lachnoclostridium nov ERR2230076, a genome-scale metabolic model of Lachnoclostridium nov ERR2230076, version 2.01: 13 reactions and 9 genes.
Reactions are grouped by the subsystem they have in other AGORA2 strains.

1. L-aspartate oxidase, EC 1.4.3.16
   L-aspartate + H2O + O2 => Hydrogen peroxide + Ammonium + Oxaloacetate  (cytoplasm)
   Genes: ERR2230076.contigs.RAST.CDS.3465

2. L-aspartate oxidase, EC 1.4.3.16
   L-aspartate + Fumarate => H+ + Iminoaspartate + Succinate  (cytoplasm)

3. L-aspartate oxidase, EC 1.4.3.16
   L-aspartate + O2 => Hydrogen peroxide + H+ + Iminoaspartate  (cytoplasm)
   Genes: ERR2230076.contigs.RAST.CDS.3465

4. NAD Kinase, EC 2.7.1.23
   ATP + NAD+ => ADP + H+ + NADP+  (cytoplasm)
   Genes: ERR2230076.contigs.RAST.CDS.680

5. NAD kinase (dTTP), EC 2.7.1.23
   dTTP + NAD+ => dTDP + H+ + NADP+  (cytoplasm)
   Genes: ERR2230076.contigs.RAST.CDS.680

6. Purine-Nucleoside Phosphorylase, EC 2.4.2.-, 2.4.2.1
   phosphate + N-Ribosylnicotinamide <=> H+ + Nicotinamide + alpha-D-Ribose 1-phosphate  (cytoplasm)
   Genes: ERR2230076.contigs.RAST.CDS.424 or ERR2230076.contigs.RAST.CDS.751

7. nicotinamidase, EC 3.5.1.19
   H2O + Nicotinamide => Nicotinate + Ammonium  (cytoplasm)
   Genes: ERR2230076.contigs.RAST.CDS.264

8. NAPRTase, EC 2.4.2.11
   H+ + Nicotinate + 5-Phospho-alpha-D-ribose 1-diphosphate => Nicotinate D-ribonucleotide + Diphosphate  (cytoplasm)
   Genes: ERR2230076.contigs.RAST.CDS.1823

9. Nicotinate-Nucleotide Adenylyltransferase, EC 2.7.7.1, 2.7.7.18
   ATP + H+ + Nicotinate D-ribonucleotide => Deamino-NAD+ + Diphosphate  (cytoplasm)
   Genes: ERR2230076.contigs.RAST.CDS.3385

10. NAD synthase (nh3), EC 6.3.1.5, 6.3.5.1
   ATP + Deamino-NAD+ + Ammonium => AMP + H+ + NAD+ + Diphosphate  (cytoplasm)
   Genes: ERR2230076.contigs.RAST.CDS.2763

11. NAD Synthase (Glutamine-Hydrolysing), EC 6.3.5.1
   ATP + Deamino-NAD+ + L-glutamine + H2O => AMP + L-glutamate + H+ + NAD+ + Diphosphate  (cytoplasm)
   Genes: ERR2230076.contigs.RAST.CDS.2763

12. Nicotinate-nucleotide dimethylbenzimidazole phosphoribosyltransferase, EC 2.4.2.21
   5,6-Dimethylbenzimidazole + Nicotinate D-ribonucleotide => N1-(5-Phospho-alpha-D-ribosyl)-5,6-dimethylbenzimidazole + H+ + Nicotinate  (cytoplasm)
   Genes: ERR2230076.contigs.RAST.CDS.201

13. nucleotide phosphatase, EC 2.4.2.1
   H+ + Nicotinate + alpha-D-Ribose 1-phosphate <=> Nicotinate D-ribonucleoside + phosphate  (cytoplasm)
   Genes: ERR2230076.contigs.RAST.CDS.424 or ERR2230076.contigs.RAST.CDS.751

Genes: ERR2230076.contigs.RAST.CDS.3465, ERR2230076.contigs.RAST.CDS.680, ERR2230076.contigs.RAST.CDS.2763, ERR2230076.contigs.RAST.CDS.1823, ERR2230076.contigs.RAST.CDS.264, ERR2230076.contigs.RAST.CDS.3385, ERR2230076.contigs.RAST.CDS.201, ERR2230076.contigs.RAST.CDS.424, ERR2230076.contigs.RAST.CDS.751

Subsystem: NAD metabolism